Terpenoid backbone biosynthesis in Listeria monocytogenes serotype 4b str. 02-1289
Subsystem of 1196172.3 (emmamglass/PATHGENN), a genome-scale metabolic model of Listeria monocytogenes serotype 4b str. 02-1289. It holds 16 reactions and 20 genes.
The model file names no subsystems; reactions are grouped by the subsystem or pathway that their identifiers have in BiGG, VMH, KEGG or MetaCyc, so a group may be only a fragment of its pathway.
The model names genes by KEGG entries, such as lmf:LMOf2365_1334. These are probably homologs, not this organism's own genes.

reaction | equation | compartment | EC | gene rule | PMID
rxn19646_c: 1-Deoxy-D-xylulose-5-phosphate isomeroreductase | 2-C-methyl-D-erythritol4-phosphate + NADP ⇌ 1-deoxy-D-xylulose5-phosphate + NADPH + H+ | cytosol | 1.1.1.267 | lmf:LMOf2365_1334 | -
rxn32619_c: (E)-4-hydroxy-3-methylbut-2-en-1-yl-diphosphate:oxidized ferredoxin | 2-C-methyl-D-erythritol2-4-cyclodiphosphate + 2 Reducedferredoxin + 2 H+ ⇌ 1-Hydroxy-2-methyl-2-butenyl 4-diphosphate + 2 Oxidizedferredoxin + H2O | cytosol | 1.17.7.1 | azz:DEW08_08080 or lmf:LMOf2365_1460 | -
rxn26481_c: (E)-4-hydroxy-3-methylbut-2-en-1-yl diphosphate reductase | NADH + H+ + 1-Hydroxy-2-methyl-2-butenyl 4-diphosphate → DMAPP + H2O + NAD | cytosol | 1.17.1.2 | piv:NCTC13079_00754 or lmf:LMOf2365_1470 or mtho:MOTHE_c13140 | -
rxn38135_c: (2E,6E)-farnesyl diphosphate synthetase | Isopentenyldiphosphate + DMAPP → PPi + H+ + Geranyldiphosphate | cytosol | 2.5.1.1 | lmf:LMOf2365_1380 | -
rxn38104_c: (2E,6E)-farnesyl diphosphate synthase | Geranyldiphosphate + Isopentenyldiphosphate → Farnesyldiphosphate + PPi + H+ | cytosol | 2.5.1.10 | lmf:LMOf2365_1380 | -
rxn38099_c: Trans,Trans-Farnesyl-Diphosphate:Isopentenyl-Diphosphate Farnesyltranstransferase | Isopentenyldiphosphate + Farnesyldiphosphate → PPi + H+ + Geranylgeranyl diphosphate | cytosol | 2.5.1.29 | lmf:LMOf2365_1380 | -
rxn29019_c: Heppp Synthase | 4 Isopentenyldiphosphate + Farnesyldiphosphate → all-trans-Heptaprenyl diphosphate + 4 PPi + 4 H+ | cytosol | 2.5.1.30 | sth:STH903 or lmf:LMOf2365_2614 or lmf:LMOf2365_1959 or lmog:BN389_19570 or lmo:lmo2640 | -
rxn19936_c: Isopentenylpyrophosphate Isomerase | Isopentenyldiphosphate ⇌ DMAPP | cytosol | 5.3.3.2 | mcol:MCOLE_v1c04920 or lmf:LMOf2365_1402 | -
rxn19956_c: (E)-4-hydroxy-3-methylbut-2-en-1-yl diphosphate reductase | NADPH + H+ + 1-Hydroxy-2-methyl-2-butenyl 4-diphosphate → Isopentenyldiphosphate + H2O + NADP | cytosol | 1.17.1.2 | piv:NCTC13079_00754 or lmf:LMOf2365_1470 or mtho:MOTHE_c13140 | -
rxn32376_c: Di-Trans,Poly-Cis-Decaprenyl-Diphosphate:Isopentenyl-Diphosphate | trans,trans,cis-Geranylgeranyl diphosphate + 7 Isopentenyldiphosphate → Bactoprenyl diphosphate + 7 PPi + 7 H+ | cytosol | 2.5.1.31 | lmf:LMOf2365_1332 | -
rxn27525_c: Cdp-Me Kinase | 4--cytidine5-diphospho-2-C-methyl-D-erythritol + ATP ⇌ 2-phospho-4--cytidine5-diphospho-2-C-methyl-D-erythritol + ADP + H+ | cytosol | 2.7.1.148 | lmf:LMOf2365_0201 | -
rxn28646_c: 2-C-methyl-D-erythritol 2,4-cyclodiphosphate synthase | CMP + 2-C-methyl-D-erythritol2-4-cyclodiphosphate → 2-phospho-4--cytidine5-diphospho-2-C-methyl-D-erythritol | cytosol | 4.6.1.12 | lmf:LMOf2365_0248 | -
rxn37685_c: Hydroxymethylglutaryl-Coa Reductase | Mevalonic acid + 2 NAD + CoA ⇌ 2 NADH + 2 H+ + HMG-CoA | cytosol | 1.1.1.88 | lmf:LMOf2365_0844 | -
rxn20204_c: Mevalonate Kinase | ATP + Mevalonic acid → ADP + H+ + 5-phosphomevalonate | cytosol | 2.7.1.36 | - | -
rxn20592_c: Atp:(R)-5-Phosphomevalonate Phosphotransferase | 5-phosphomevalonate + ATP + H+ ⇌ 5-diphosphomevalonate + ADP | cytosol | 2.7.4.2 | lmf:LMOf2365_0013 | -
rxn00829_c: Atp:(R)-5-Diphosphomevalonate Carboxy-Lyase (Adding Atp; Isopentenyl-Diphosphate-Forming) | 5-diphosphomevalonate + ATP → Isopentenyldiphosphate + ADP + Phosphate + CO2 | cytosol | 4.1.1.33 | lmf:LMOf2365_0012 | -

Genes: lmf:LMOf2365_1334, azz:DEW08_08080, lmf:LMOf2365_1460, lmf:LMOf2365_0201, piv:NCTC13079_00754, lmf:LMOf2365_1470, mtho:MOTHE_c13140, lmf:LMOf2365_1332, lmf:LMOf2365_1380, mcol:MCOLE_v1c04920, lmf:LMOf2365_1402, lmf:LMOf2365_0013, sth:STH903, lmf:LMOf2365_2614, lmf:LMOf2365_1959, lmog:BN389_19570, lmo:lmo2640, lmf:LMOf2365_0012, lmf:LMOf2365_0248, lmf:LMOf2365_0844